One subsystem of SRR9220803.asm1 (Gibbons-Lab/2021_microbiome_course_data), a genome-scale metabolic model of an organism or community that the file does not name: 14 reactions and 11 genes.
The model file names no subsystems; reactions are grouped by the subsystem or pathway that their identifiers have in BiGG, VMH, KEGG or MetaCyc, so a group may be only a fragment of its pathway.

reaction | equation | compartment | EC | gene rule | PMID
Adenylate kinase (Inorganic triphosphate) | AMP + Inorganic triphosphate <-> ADP + Diphosphate | cytosol | 2.7.4.3 | k141_27_180 | -
Adenylate kinase (Inorganic triphosphate) | AMP + Inorganic triphosphate <-> ADP + Diphosphate | cytosol | - | k141_27_180 | -
NCAIR synthetase and NCAIR mutase | 5-amino-1-(5-phospho-D-ribosyl)imidazole + ATP + Bicarbonate -> 5-amino-1-(5-phospho-D-ribosyl)imidazole-4-carboxylate + ADP + H+ + Phosphate | cytosol | - | k141_15_492 and k141_15_493 | -
Aspartate carbamoyltransferase | L-Aspartate + Carbamoyl phosphate -> N-Carbamoyl-L-aspartate + H+ + Phosphate | cytosol | - | k141_15_203 | -
ATP pyridoxal 5'-phosphotransferase | ATP + Pyridoxamine -> ADP + Pyridoxamine 5'-phosphate + H+ | cytosol | - | k141_14_137 | -
CTP synthase  NH3 | ATP + Ammonium + UTP -> ADP + CTP + 2 H+ + Phosphate | cytosol | 6.3.4.2 | k141_15_260 | -
Dihydoorotic acid dehydrogenase NAD | (S)-Dihydroorotate + NAD+ -> H+ + NADH + Orotate | cytosol | - | k141_15_198 | -
Glutamyl-tRNA synthetase | ATP + L-Glutamate + TRNA (Glu) -> AMP + L-Glutamyl-tRNA(Glu) + Diphosphate | cytosol | - | k141_27_18 | -
5-Methylcytosine aminohydrolase | 5-Methylcytosine + H2O + H+ -> Ammonium + Thymine | cytosol | 3.5.4.1 | k141_15_426 | -
NAD kinase dTTP | DTTP + NAD+ <-> DTDP + NADP+ + H+ | cytosol | - | k141_12_26 | -
Purine-nucleoside phosphorylase (Adenosine) | Adenosine + Phosphate <-> Adenine + Alpha-D-Ribose 1-phosphate | cytosol | - | - | -
Purine-nucleoside phosphorylase (Inosine) | Inosine + Phosphate <-> Hypoxanthine + Alpha-D-Ribose 1-phosphate | cytosol | - | - | -
Purine-nucleoside phosphorylase (Deoxyguanosine) | Deoxyguanosine + Phosphate <-> 2-Deoxy-D-ribose 1-phosphate + Guanine | cytosol | - | - | -
ITP cytidine 5'-phosphotransferase | Cytidine + ITP -> CMP + IDP + H+ | cytosol | - | k141_15_106 | -

Subsystem: Nucleotide Metabolism